A KEGG organism pathway
Organism: Saccharolobus islandicus Y.G.57.14 (Prokaryotes > Archaea > Thermoproteota > Saccharolobus)
Projected from a reference pathway through KEGG orthologs, so not all of it need apply to this organism.

Reaction sequence 1 (genes listed for only part of it)
Step 1: 3-Methyl-2-oxobutanoic acid => 2-Dehydropantoate. 5,10-Methylenetetrahydrofolate + 3-Methyl-2-oxobutanoic acid + H2O <=> Tetrahydrofolate + 2-Dehydropantoate (R01226, EC 2.1.2.11). Catalysed by 3-methyl-2-oxobutanoate hydroxymethyltransferase: YG5714_0195.
Step 2: 2-Dehydropantoate <=> (R)-Pantoate. Reaction R02472. No gene is listed for this step.
Step 3: (R)-Pantoate => (R)-4-Phosphopantoate. ATP + (R)-Pantoate <=> ADP + (R)-4-Phosphopantoate (R09378, EC 2.7.1.169). Catalysed by pantoate kinase: YG5714_0193.
Step 4: (R)-4-Phosphopantoate => D-4'-Phosphopantothenate. ATP + (R)-4-Phosphopantoate + beta-Alanine <=> AMP + Diphosphate + D-4'-Phosphopantothenate (R09379, EC 6.3.2.36). Catalysed by 4-phosphopantoate---beta-alanine ligase: YG5714_0194.
Step 5: D-4'-Phosphopantothenate => (R)-4'-Phosphopantothenoyl-L-cysteine. CTP + D-4'-Phosphopantothenate + L-Cysteine <=> CMP + Diphosphate + (R)-4'-Phosphopantothenoyl-L-cysteine (R04231, EC 6.3.2.5). Catalysed by phosphopantothenoylcysteine decarboxylase / phosphopantothenate---cysteine ligase: YG5714_2002.
Step 6: (R)-4'-Phosphopantothenoyl-L-cysteine => Pantetheine 4'-phosphate. (R)-4'-Phosphopantothenoyl-L-cysteine <=> Pantetheine 4'-phosphate + CO2 (R03269, EC 4.1.1.36). Catalysed by phosphopantothenoylcysteine decarboxylase / phosphopantothenate---cysteine ligase: YG5714_2002.
Step 7: Pantetheine 4'-phosphate <=> Dephospho-CoA. Reaction R03035. No gene is listed for this step.
Step 8: Dephospho-CoA => CoA. GTP + Dephospho-CoA <=> GDP + CoA (R12608, EC 2.7.1.237). Catalysed by GTP-dependent dephospho-CoA kinase: YG5714_1804.

Further reactions
* Pyruvate => (S)-2-Acetolactate. (S)-2-Acetolactate + CO2 <=> 2 Pyruvate (R00226, EC 2.2.1.6). Catalysed by acetolactate synthase I/II/III large subunit: YG5714_1557, YG5714_2277, YG5714_0387.
* (S)-2-Acetolactate => (R)-2,3-Dihydroxy-3-methylbutanoate. (R)-2,3-Dihydroxy-3-methylbutanoate + NADP+ <=> (S)-2-Acetolactate + NADPH + H+ (R04439, EC 1.1.1.86). Catalysed by ketol-acid reductoisomerase: YG5714_1559, YG5714_0707.
* (R)-2,3-Dihydroxy-3-methylbutanoate => 3-Methyl-2-oxobutanoic acid. (R)-2,3-Dihydroxy-3-methylbutanoate <=> 3-Methyl-2-oxobutanoic acid + H2O (R04441, EC 4.2.1.9). Catalysed by dihydroxy-acid dehydratase: YG5714_2395.
* 3-Ureidopropionate => beta-Alanine. 3-Ureidopropionate + H2O <=> beta-Alanine + CO2 + Ammonia (R00905, EC 3.5.1.6). Catalysed by beta-ureidopropionase / N-carbamoyl-L-amino-acid hydrolase: YG5714_2766.

The pathway described above: Pantothenate and CoA biosynthesis - Saccharolobus islandicus Y.G.57.14
KEGG pathway siy00770
Class: Metabolism > Metabolism of cofactors and vitamins
